Mycolic acid biosynthesis - Acidithiobacillus caldus SM-1
KEGG pathway acu00074
Organism: Acidithiobacillus caldus SM-1 (Prokaryotes > Bacteria > other Pseudomonadota > Acidithiobacillus)
The steps and any description are KEGG's general ones. This genome's genes are matched to them by orthology.
Class: Metabolism > Lipid metabolism

Reactions:
- Malonyl-CoA + Acyl-carrier protein => Malonyl-[acyl-carrier protein]. Malonyl-CoA + Acyl-carrier protein <=> CoA + Malonyl-[acyl-carrier protein] (R01626, EC 2.3.1.39). Catalysed by [acyl-carrier-protein] S-malonyltransferase: Atc_1015.
- Apo-[acyl-carrier protein] => Acyl-carrier protein. CoA + Apo-[acyl-carrier protein] <=> Adenosine 3',5'-bisphosphate + Acyl-carrier protein (R01625, EC 2.7.8.7). Catalysed by holo-[acyl-carrier protein] synthase: Atc_2295.
